Path2Models BMID000000140367: Glucosinolate biosynthesis
Organism: Cellulomonas fimi (strain ATCC 484 / DSM 20113 / JCM 1341 / NBRC 15513 / NCIMB 8980 / NCTC 7547)
3 reactions and 4 genes.
The model assigns no subsystems; reactions are grouped by the KEGG pathway of their KEGG reaction, so a group may be only a fragment of its pathway. Arrows are two-way because the pipeline did not curate directions.

reaction | equation | compartment | EC | gene rule | PMID
MNXR32586_i: L-Valine:2-oxoglutarate aminotransferase | 3-methyl-2-oxobutanoate + L-glutamate ⇌ L-valine zwitterion + 2-oxoglutarate | intracellular | 2.6.1.42, 2.6.1.6 | Celf_2044 or Celf_2697 or Celf_0641 or MetaCyc_GJFK_2732_MONOMER | -
MNXR31743_i: L-Isoleucine:2-oxoglutarate aminotransferase | 2-oxoglutarate + L-isoleucine zwitterion ⇌ (S)-3-methyl-2-oxovalerate + L-glutamate | intracellular | 2.6.1.42, 2.6.1.67 | Celf_2044 or Celf_2697 or MetaCyc_GJFK_2732_MONOMER | -
MNXR31792_i: L-Leucine:2-oxoglutarate aminotransferase | 4-methyl-2-oxopentanoate + L-glutamate ⇌ L-leucine zwitterion + 2-oxoglutarate | intracellular | 2.6.1.42, 2.6.1.6, 2.6.1.67 | Celf_2044 or Celf_2697 or MetaCyc_GJFK_2732_MONOMER | -

Genes: Celf_2044, Celf_2697, Celf_0641, MetaCyc_GJFK_2732_MONOMER